Folate transport and metabolism - Acinetobacter sp. 2019-01-05
KEGG pathway aczq04981
Organism: Acinetobacter sp. 2019-01-05 (Prokaryotes > Bacteria > other Gammaproteobacteria > Acinetobacter)
Derived from the reference map by orthology, which does not show that the pathway is active here.
Only part of this genome's gene assignments is listed here.
Class: Organismal Systems > Digestive system

Genes
metH (SC192_13610): 5-methyltetrahydrofolate--homocysteine methyltransferase [K00548; EC 2.1.1.13]
glyA (SC192_05990): glycine hydroxymethyltransferase [K00600; EC 2.1.2.1]
